AGORA2 Escherichia coli E2348 69: Transport, periplasmatic (part 3 of 6)
Organism: Escherichia coli E2348 69
1136 reactions.

371. Glucuronate transport in via proton symport cerivastatin-M23-glucuronide, periplasmatic (CVM23GLUCt2pp)
   cerivastatin-M23-glucuronide [periplasm] + proton [periplasm] -> cerivastatin-M23-glucuronide [cytosol] + proton [cytosol]

372. Cytidine diffusion extracellular to periplasm (CYTDtex)
   Cytidine [extracellular space] <-> Cytidine [periplasm]

373. cytidine transport in via proton symport, periplasmatic (CYTDt2pp)
   Cytidine [periplasm] + proton [periplasm] -> Cytidine [cytosol] + proton [cytosol]

374. Cytidine Transport in via Sodium Symport, periplasmatic (CYTDt4pp)
   Cytidine [periplasm] + Sodium [periplasm] -> Cytidine [cytosol] + Sodium [cytosol]

375. Deaminated Amiodarone Glucuronide (M14) diffusion extracellular to periplasm (DAA_GLCtex)
   Deaminated Amiodarone Glucuronide (M14) [extracellular space] <-> Deaminated Amiodarone Glucuronide (M14) [periplasm]

376. Glucuronate transport in via proton symport Deaminated Amiodarone Glucuronide (M14), periplasmatic (DAA_GLCt2pp)
   Deaminated Amiodarone Glucuronide (M14) [periplasm] + proton [periplasm] -> Deaminated Amiodarone Glucuronide (M14) [cytosol] + proton [cytosol]

377. beta-glucuronidase reaction product export Deaminated Amiodarone (M5), periplasmatic (DAAtepp)
   Deaminated Amiodarone (M5) [cytosol] -> Deaminated Amiodarone (M5) [periplasm]

378. Deaminated Amiodarone (M5) diffusion extracellular to periplasm (DAAtex)
   Deaminated Amiodarone (M5) [extracellular space] <-> Deaminated Amiodarone (M5) [periplasm]

379. 2-deoxyadenosine diffusion extracellular to periplasm (DAD_2tex)
   2-deoxyadenosine [extracellular space] <-> 2-deoxyadenosine [periplasm]

380. deoxyadenosine transport in via proton symport reversible, periplasmatic (DADNt2rpp)
   2-deoxyadenosine [periplasm] + proton [periplasm] <-> 2-deoxyadenosine [cytosol] + proton [cytosol]

381. Diclofenac Acyl Glucuronide diffusion extracellular to periplasm (DCF_GLCtex)
   Diclofenac Acyl Glucuronide [extracellular space] <-> Diclofenac Acyl Glucuronide [periplasm]

382. Glucuronate transport in via proton symport Diclofenac Acyl Glucuronide, periplasmatic (DCF_GLCt2pp)
   Diclofenac Acyl Glucuronide [periplasm] + proton [periplasm] -> Diclofenac Acyl Glucuronide [cytosol] + proton [cytosol]

383. beta-glucuronidase reaction product export Diclofenac, periplasmatic (DCFtepp)
   Diclofenac [cytosol] -> Diclofenac [periplasm]

384. Diclofenac diffusion extracellular to periplasm (DCFtex)
   Diclofenac [extracellular space] <-> Diclofenac [periplasm]

385. deoxycholic acid diffusion extracellular to periplasm (DCHACtex)
   deoxycholic acid [extracellular space] <-> deoxycholic acid [periplasm]

386. Deoxycytidine diffusion extracellular to periplasm (DCYTtex)
   Deoxycytidine [extracellular space] <-> Deoxycytidine [periplasm]

387. deoxycytidine transport in via proton symport reversible, periplasmatic (DCYTt2rpp)
   Deoxycytidine [periplasm] + proton [periplasm] <-> Deoxycytidine [cytosol] + proton [cytosol]

388. Di-N-Desethylamiodarone Glucuronide Conjugate (DDEA_Glc)  diffusion extracellular to periplasm (DDEA_GLCtex)
   Di-N-Desethylamiodarone Glucuronide Conjugate (DDEA_Glc) [extracellular space] <-> Di-N-Desethylamiodarone Glucuronide Conjugate (DDEA_Glc) [periplasm]

389. Glucuronate transport in via proton symport Di-N-Desethylamiodarone Glucuronide Conjugate (DDEA_Glc), periplasmatic (DDEA_GLCt2pp)
   Di-N-Desethylamiodarone Glucuronide Conjugate (DDEA_Glc) [periplasm] + proton [periplasm] -> Di-N-Desethylamiodarone Glucuronide Conjugate (DDEA_Glc) [cytosol] + proton [cytosol]

390. beta-glucuronidase reaction product export Di-N-Desethylamiodarone (DDEA), periplasmatic (DDEAtepp)
   Di-N-Desethylamiodarone (DDEA) [cytosol] -> Di-N-Desethylamiodarone (DDEA) [periplasm]

391. Di-N-Desethylamiodarone (DDEA)  diffusion extracellular to periplasm (DDEAtex)
   Di-N-Desethylamiodarone (DDEA) [extracellular space] <-> Di-N-Desethylamiodarone (DDEA) [periplasm]

392. Desmethylastemozole Glucuronide diffusion extracellular to periplasm (DES_ASTZL_GLCtex)
   Desmethylastemozole Glucuronide [extracellular space] <-> Desmethylastemozole Glucuronide [periplasm]

393. Glucuronate transport in via proton symport Desmethylastemozole Glucuronide, periplasmatic (DES_ASTZL_GLCt2pp)
   Desmethylastemozole Glucuronide [periplasm] + proton [periplasm] -> Desmethylastemozole Glucuronide [cytosol] + proton [cytosol]

394. beta-glucuronidase reaction product export Desmethylastemizole, periplasmatic (DES_ASTZLtepp)
   Desmethylastemizole [cytosol] -> Desmethylastemizole [periplasm]

395. Desmethylastemizole diffusion extracellular to periplasm (DES_ASTZLtex)
   Desmethylastemizole [extracellular space] <-> Desmethylastemizole [periplasm]

396. Gemcitabine diffusion extracellular to periplasm (DFDCYTDtex)
   Gemcitabine [extracellular space] <-> Gemcitabine [periplasm]

397. Cytidine Deaminase (Gemcitabine), periplasmatic (DFDCYTDDepp)
   Gemcitabine + Water + proton -> 2,2-Difluorodeoxyuridine + Ammonium  (periplasm)

398. 2,2-Difluorodeoxyuridine diffusion extracellular to periplasm (DFDURItex)
   2,2-Difluorodeoxyuridine [extracellular space] <-> 2,2-Difluorodeoxyuridine [periplasm]

399. glycochenodeoxycholate diffusion extracellular to periplasm (DGCHOLtex)
   glycochenodeoxycholate [extracellular space] <-> glycochenodeoxycholate [periplasm]

400. Deoxyguanosine diffusion extracellular to periplasm (DGSNtex)
   Deoxyguanosine [extracellular space] <-> Deoxyguanosine [periplasm]

401. deoxyguanosine transport in via proton symport, periplasmatic (DGSNt2pp)
   Deoxyguanosine [periplasm] + proton [periplasm] -> Deoxyguanosine [cytosol] + proton [cytosol]

402. 5,6-Dihydro-5-fluorouracil diffusion extracellular to periplasm (DH5FURAtex)
   5,6-Dihydro-5-fluorouracil [extracellular space] <-> 5,6-Dihydro-5-fluorouracil [periplasm]

403. 5,6-Dihydro 5-Fluoro Uracil Transport via Faciliated Diffusion, periplasmatic (DH5FURAtpp)
   5,6-Dihydro-5-fluorouracil [periplasm] <-> 5,6-Dihydro-5-fluorouracil [cytosol]

404. Digoxin 16-Glucuronide diffusion extracellular to periplasm (DIGOXIN_GLCtex)
   Digoxin 16-Glucuronide [extracellular space] <-> Digoxin 16-Glucuronide [periplasm]

405. Glucuronate transport in via proton symport Digoxin 16-Glucuronide, periplasmatic (DIGOXIN_GLCt2pp)
   Digoxin 16-Glucuronide [periplasm] + proton [periplasm] -> Digoxin 16-Glucuronide [cytosol] + proton [cytosol]

406. beta-glucuronidase reaction product export Digoxin, periplasmatic (DIGOXINtepp)
   Digoxin [cytosol] -> Digoxin [periplasm]

407. Digoxin diffusion extracellular to periplasm (DIGOXINtex)
   Digoxin [extracellular space] <-> Digoxin [periplasm]

408. Deoxyinosine diffusion extracellular to periplasm (DINtex)
   Deoxyinosine [extracellular space] <-> Deoxyinosine [periplasm]

409. deoxyinosine transport in via proton symport, periplasmatic (DINSt2pp)
   Deoxyinosine [periplasm] + proton [periplasm] -> Deoxyinosine [cytosol] + proton [cytosol]

410. Deleobuvir Glucuronide diffusion extracellular to periplasm (DLB_GLCtex)
   Deleobuvir Glucuronide [extracellular space] <-> Deleobuvir Glucuronide [periplasm]

411. Glucuronate transport in via proton symport Deleobuvir Glucuronide, periplasmatic (DLB_GLCt2pp)
   Deleobuvir Glucuronide [periplasm] + proton [periplasm] -> Deleobuvir Glucuronide [cytosol] + proton [cytosol]

412. beta-glucuronidase reaction product export Deleobuvir, periplasmatic (DLBtepp)
   Deleobuvir [cytosol] -> Deleobuvir [periplasm]

413. Deleobuvir diffusion extracellular to periplasm (DLBtex)
   Deleobuvir [extracellular space] <-> Deleobuvir [periplasm]

414. Dimethylamine diffusion extracellular to periplasm (DMAtex)
   Dimethylamine [extracellular space] <-> Dimethylamine [periplasm]

415. Dimethylamine transport via proton symport, reversible, periplasmatic (DMAt2rpp)
   Dimethylamine [periplasm] + proton [periplasm] <-> Dimethylamine [cytosol] + proton [cytosol]

416. Dimethyl sulfoxide diffusion extracellular to periplasm (DMSOtex)
   Dimethyl sulfoxide [extracellular space] <-> Dimethyl sulfoxide [periplasm]

417. Dimethyl sulfide diffusion extracellular to periplasm (DMStex)
   Dimethyl sulfide [extracellular space] <-> Dimethyl sulfide [periplasm]

418. beta-glucuronidase reaction product export 5-O-Desmethyl Donepezil, periplasmatic (DNPZ_5DEStepp)
   5-O-Desmethyl Donepezil [cytosol] -> 5-O-Desmethyl Donepezil [periplasm]

419. 5-O-Desmethyl Donepezil diffusion extracellular to periplasm (DNPZ_5DEStex)
   5-O-Desmethyl Donepezil [extracellular space] <-> 5-O-Desmethyl Donepezil [periplasm]

420. beta-glucuronidase reaction product export 6-O-Desmethyldonepezil, periplasmatic (DNPZ_6DEStepp)
   6-O-Desmethyldonepezil [cytosol] -> 6-O-Desmethyldonepezil [periplasm]

421. 6-O-Desmethyldonepezil diffusion extracellular to periplasm (DNPZ_6DEStex)
   6-O-Desmethyldonepezil [extracellular space] <-> 6-O-Desmethyldonepezil [periplasm]

422. Donepezil Metabolite M11 diffusion extracellular to periplasm (DNPZ_M11tex)
   Donepezil Metabolite M11 [extracellular space] <-> Donepezil Metabolite M11 [periplasm]

423. Glucuronate transport in via proton symport Donepezil Metabolite M11, periplasmatic (DNPZ_M11t2pp)
   Donepezil Metabolite M11 [periplasm] + proton [periplasm] -> Donepezil Metabolite M11 [cytosol] + proton [cytosol]

424. Donepezil Metabolite M12 diffusion extracellular to periplasm (DNPZ_M12tex)
   Donepezil Metabolite M12 [extracellular space] <-> Donepezil Metabolite M12 [periplasm]

425. Glucuronate transport in via proton symport Donepezil Metabolite M12, periplasmatic (DNPZ_M12t2pp)
   Donepezil Metabolite M12 [periplasm] + proton [periplasm] -> Donepezil Metabolite M12 [cytosol] + proton [cytosol]

426. Donepezil Metabolite M13 diffusion extracellular to periplasm (DNPZ_M13tex)
   Donepezil Metabolite M13 [extracellular space] <-> Donepezil Metabolite M13 [periplasm]

427. Glucuronate transport in via proton symport Donepezil Metabolite M13, periplasmatic (DNPZ_M13t2pp)
   Donepezil Metabolite M13 [periplasm] + proton [periplasm] -> Donepezil Metabolite M13 [cytosol] + proton [cytosol]

428. Donepezil Metabolite M14 diffusion extracellular to periplasm (DNPZ_M14tex)
   Donepezil Metabolite M14 [extracellular space] <-> Donepezil Metabolite M14 [periplasm]

429. Glucuronate transport in via proton symport Donepezil Metabolite M14, periplasmatic (DNPZ_M14t2pp)
   Donepezil Metabolite M14 [periplasm] + proton [periplasm] -> Donepezil Metabolite M14 [cytosol] + proton [cytosol]

430. beta-glucuronidase reaction product export Donepezil Metabolite M9, periplasmatic (DNPZ_M9tepp)
   Donepezil Metabolite M9 [cytosol] -> Donepezil Metabolite M9 [periplasm]

431. Donepezil Metabolite M9 diffusion extracellular to periplasm (DNPZ_M9tex)
   Donepezil Metabolite M9 [extracellular space] <-> Donepezil Metabolite M9 [periplasm]

432. Etravarine Dihydroxylated Glucuronide diffusion extracellular to periplasm (DOH_ETR_GLCtex)
   Etravarine Dihydroxylated Glucuronide [extracellular space] <-> Etravarine Dihydroxylated Glucuronide [periplasm]

433. Glucuronate transport in via proton symport Etravarine Dihydroxylated Glucuronide, periplasmatic (DOH_ETR_GLCt2pp)
   Etravarine Dihydroxylated Glucuronide [periplasm] + proton [periplasm] -> Etravarine Dihydroxylated Glucuronide [cytosol] + proton [cytosol]

434. beta-glucuronidase reaction product export Etravarine Dihydroxylated (M4  M5  M6), periplasmatic (DOH_ETRtepp)
   Etravarine Dihydroxylated (M4, M5, M6) [cytosol] -> Etravarine Dihydroxylated (M4, M5, M6) [periplasm]

435. Etravarine Dihydroxylated (M4, M5, M6) diffusion extracellular to periplasm (DOH_ETRtex)
   Etravarine Dihydroxylated (M4, M5, M6) [extracellular space] <-> Etravarine Dihydroxylated (M4, M5, M6) [periplasm]

436. Dihydroxyvoriconazole Glucuronide diffusion extracellular to periplasm (DOH_VCZ_GLCtex)
   Dihydroxyvoriconazole Glucuronide [extracellular space] <-> Dihydroxyvoriconazole Glucuronide [periplasm]

437. Glucuronate transport in via proton symport Dihydroxyvoriconazole Glucuronide, periplasmatic (DOH_VCZ_GLCt2pp)
   Dihydroxyvoriconazole Glucuronide [periplasm] + proton [periplasm] -> Dihydroxyvoriconazole Glucuronide [cytosol] + proton [cytosol]

438. beta-glucuronidase reaction product export Dihydroxyvoriconazole, periplasmatic (DOH_VCZtepp)
   Dihydroxyvoriconazole [cytosol] -> Dihydroxyvoriconazole [periplasm]

439. Dihydroxyvoriconazole diffusion extracellular to periplasm (DOH_VCZtex)
   Dihydroxyvoriconazole [extracellular space] <-> Dihydroxyvoriconazole [periplasm]

440. 2-deoxy-D-ribose diffusion extracellular to periplasm (DRIBtex)
   2-deoxy-D-ribose [extracellular space] <-> 2-deoxy-D-ribose [periplasm]

441. Deoxyribose transport via ABC system, periplasmatic (DRIBabcpp)
   ATP [cytosol] + 2-deoxy-D-ribose [periplasm] + Water [cytosol] -> ADP [cytosol] + 2-deoxy-D-ribose [cytosol] + proton [cytosol] + hydrogenphosphate [cytosol]

442. Deoxyuridine diffusion extracellular to periplasm (DURItex)
   Deoxyuridine [extracellular space] <-> Deoxyuridine [periplasm]

443. deoxyuridine transport in via proton symport, periplasmatic (DURIt2pp)
   Deoxyuridine [periplasm] + proton [periplasm] -> Deoxyuridine [cytosol] + proton [cytosol]

444. Dextrorphan O-Glucuronide diffusion extracellular to periplasm (DXO_GLCtex)
   Dextrorphan O-Glucuronide [extracellular space] <-> Dextrorphan O-Glucuronide [periplasm]

445. Glucuronate transport in via proton symport Dextrorphan O-Glucuronide, periplasmatic (DXO_GLCt2pp)
   Dextrorphan O-Glucuronide [periplasm] + proton [periplasm] -> Dextrorphan O-Glucuronide [cytosol] + proton [cytosol]

446. beta-glucuronidase reaction product export Dextrorphan, periplasmatic (DXOtepp)
   Dextrorphan [cytosol] -> Dextrorphan [periplasm]

447. Dextrorphan diffusion extracellular to periplasm (DXOtex)
   Dextrorphan [extracellular space] <-> Dextrorphan [periplasm]

448. Efavirenz Glucuronide diffusion extracellular to periplasm (EFV_GLCtex)
   Efavirenz Glucuronide [extracellular space] <-> Efavirenz Glucuronide [periplasm]

449. Glucuronate transport in via proton symport Efavirenz Glucuronide, periplasmatic (EFV_GLCt2pp)
   Efavirenz Glucuronide [periplasm] + proton [periplasm] -> Efavirenz Glucuronide [cytosol] + proton [cytosol]

450. beta-glucuronidase reaction product export Efavirenz, periplasmatic (EFVtepp)
   Efavirenz [cytosol] -> Efavirenz [periplasm]

451. Efavirenz diffusion extracellular to periplasm (EFVtex)
   Efavirenz [extracellular space] <-> Efavirenz [periplasm]

452. Eltrombopag Glucuronide (M2) diffusion extracellular to periplasm (ELTR_GLCtex)
   Eltrombopag Glucuronide (M2) [extracellular space] <-> Eltrombopag Glucuronide (M2) [periplasm]

453. Glucuronate transport in via proton symport Eltrombopag Glucuronide (M2), periplasmatic (ELTR_GLCt2pp)
   Eltrombopag Glucuronide (M2) [periplasm] + proton [periplasm] -> Eltrombopag Glucuronide (M2) [cytosol] + proton [cytosol]

454. Eltrombopag M3 (Glucuronide Conjugate) diffusion extracellular to periplasm (ELTR_M3tex)
   Eltrombopag M3 (Glucuronide Conjugate) [extracellular space] <-> Eltrombopag M3 (Glucuronide Conjugate) [periplasm]

455. Glucuronate transport in via proton symport Eltrombopag M3 (Glucuronide Conjugate), periplasmatic (ELTR_M3t2pp)
   Eltrombopag M3 (Glucuronide Conjugate) [periplasm] + proton [periplasm] -> Eltrombopag M3 (Glucuronide Conjugate) [cytosol] + proton [cytosol]

456. Eltrombopag M4 (Glucuronide Conjugate) diffusion extracellular to periplasm (ELTR_M4tex)
   Eltrombopag M4 (Glucuronide Conjugate) [extracellular space] <-> Eltrombopag M4 (Glucuronide Conjugate) [periplasm]

457. Glucuronate transport in via proton symport Eltrombopag M4 (Glucuronide Conjugate), periplasmatic (ELTR_M4t2pp)
   Eltrombopag M4 (Glucuronide Conjugate) [periplasm] + proton [periplasm] -> Eltrombopag M4 (Glucuronide Conjugate) [cytosol] + proton [cytosol]

458. beta-glucuronidase reaction product export Eltrombopag, periplasmatic (ELTRtepp)
   Eltrombopag [cytosol] -> Eltrombopag [periplasm]

459. Eltrombopag diffusion extracellular to periplasm (ELTRtex)
   Eltrombopag [extracellular space] <-> Eltrombopag [periplasm]

460. 17beta-estradiol 3-glucosiduronic acid diffusion extracellular to periplasm (ESTRADIOLGLCtex)
   17beta-estradiol 3-glucosiduronic acid [extracellular space] <-> 17beta-estradiol 3-glucosiduronic acid [periplasm]

461. Glucuronate transport in via proton symport estradiol-17-glucuronide, periplasmatic (ESTRADIOLGLCt2ipp)
   17beta-estradiol 3-glucosiduronic acid [periplasm] + proton [periplasm] -> 17beta-estradiol 3-glucosiduronic acid [cytosol] + proton [cytosol]

462. beta-glucuronidase reaction product export estradiol, periplasmatic (ESTRADIOLtepp)
   Estradiol c [cytosol] -> Estradiol c [periplasm]

463. estradiol diffusion extracellular to periplasm (ESTRADIOLtex)
   Estradiol c [extracellular space] <-> Estradiol c [periplasm]

464. 16-Glucuronide-estriol diffusion extracellular to periplasm (ESTRIOLGLCtex)
   16-Glucuronide-estriol [extracellular space] <-> 16-Glucuronide-estriol [periplasm]

465. Glucuronate transport in via proton symport estriol-16-glucuronide, periplasmatic (ESTRIOLGLCt2pp)
   16-Glucuronide-estriol [periplasm] + proton [periplasm] -> 16-Glucuronide-estriol [cytosol] + proton [cytosol]

466. beta-glucuronidase reaction product export estriol, periplasmatic (ESTRIOLtepp)
   Estriol c [cytosol] -> Estriol c [periplasm]

467. estriol diffusion extracellular to periplasm (ESTRIOLtex)
   Estriol c [extracellular space] <-> Estriol c [periplasm]

468. estrone 3-glucosiduronic acid diffusion extracellular to periplasm (ESTRONEGLCtex)
   estrone 3-glucosiduronic acid [extracellular space] <-> estrone 3-glucosiduronic acid [periplasm]

469. Glucuronate transport in via proton symport Estrone-3-glucuronide, periplasmatic (ESTRONEGLCt2pp)
   estrone 3-glucosiduronic acid [periplasm] + proton [periplasm] -> estrone 3-glucosiduronic acid [cytosol] + proton [cytosol]

470. estrone diffusion extracellular to periplasm (ESTRONEtex)
   Estrone cytosol [extracellular space] <-> Estrone cytosol [periplasm]

471. beta-glucuronidase reaction product export estrone, periplasmatic (ESTRONEtpp)
   Estrone cytosol [cytosol] -> Estrone cytosol [periplasm]

472. etha[c] diffusion extracellular to periplasm (ETHAtex)
   Ethanolamine [extracellular space] <-> Ethanolamine [periplasm]

473. Ethanolamine transport in via proton symport, periplasmatic (ETHAt2pp)
   Ethanolamine [periplasm] + proton [periplasm] -> Ethanolamine [cytosol] + proton [cytosol]

474. ethanesulfonate diffusion extracellular to periplasm (ETHSO3tex)
   ethanesulfonate [extracellular space] <-> ethanesulfonate [periplasm]

475. ethanesulfonate transport via ABC system, periplasmatic (ETHSO3abcpp)
   ATP [cytosol] + ethanesulfonate [periplasm] + Water [cytosol] -> ADP [cytosol] + ethanesulfonate [cytosol] + proton [cytosol] + hydrogenphosphate [cytosol]

476. ethanol diffusion extracellular to periplasm (ETOHtex)
   Ethanol [extracellular space] <-> Ethanol [periplasm]

477. ethanol reversible transport via proton symport, periplasmatic (ETOHt2rpp)
   Ethanol [periplasm] + proton [periplasm] <-> Ethanol [cytosol] + proton [cytosol]

478. Ezetimibe Glucuronide diffusion extracellular to periplasm (EZTMB_GLCtex)
   Ezetimibe Glucuronide [extracellular space] <-> Ezetimibe Glucuronide [periplasm]

479. Glucuronate transport in via proton symport Ezetimibe Glucuronide, periplasmatic (EZTMB_GLCt2pp)
   Ezetimibe Glucuronide [periplasm] + proton [periplasm] -> Ezetimibe Glucuronide [cytosol] + proton [cytosol]

480. beta-glucuronidase reaction product export Ezetimibe, periplasmatic (EZTMBtepp)
   Ezetimibe [cytosol] -> Ezetimibe [periplasm]

481. Ezetimibe diffusion extracellular to periplasm (EZTMBtex)
   Ezetimibe [extracellular space] <-> Ezetimibe [periplasm]

482. formaldehyde diffusion extracellular to periplasm (FALDtex)
   formaldehyde [extracellular space] <-> formaldehyde [periplasm]

483. Free Diffusion, periplasmatic (r1421pp)
   formaldehyde [periplasm] <-> formaldehyde [cytosol]

484. 5-Fluorocytosine diffusion extracellular to periplasm (FCSNtex)
   5-Fluorocytosine [extracellular space] <-> 5-Fluorocytosine [periplasm]

485. 5-fluorocytosine transport via Faciliated Diffusion, periplasmatic (FCSNtpp)
   5-Fluorocytosine [periplasm] <-> 5-Fluorocytosine [cytosol]

486. Fe2+ diffusion extracellular to periplasm (FE2tex)
   Fe2+ [extracellular space] <-> Fe2+ [periplasm]

487. iron (II) transport via ABC system, periplasmatic (FE2abcpp)
   ATP [cytosol] + Fe2+ [periplasm] + Water [cytosol] -> ADP [cytosol] + Fe2+ [cytosol] + proton [cytosol] + hydrogenphosphate [cytosol]

488. Fe3+ diffusion extracellular to periplasm (FE3tex)
   Fe3+ [extracellular space] <-> Fe3+ [periplasm]

489. iron (III) transport via ABC system, periplasmatic (FE3abcpp), EC 3.6.3.30
   ATP [cytosol] + Fe3+ [periplasm] + Water [cytosol] -> ADP [cytosol] + Fe3+ [cytosol] + proton [cytosol] + hydrogenphosphate [cytosol]

490. iron III transport, periplasmatic (FE3t4pp)
   Fe3+ [periplasm] -> Fe3+ [cytosol]

491. Ferrichrome diffusion extracellular to periplasm (FECRMtex)
   Ferrichrome [extracellular space] <-> Ferrichrome [periplasm]

492. Ferrichrome transport via ABC module, periplasmatic (FECRMabcpp), EC 3.6.3.34
   ATP [cytosol] + Ferrichrome [periplasm] + Water [cytosol] -> ADP [cytosol] + Ferrichrome [cytosol] + proton [cytosol] + hydrogenphosphate [cytosol]

493. Folate secretion, periplasmatic (FOLtepp)
   Folate [cytosol] -> Folate [periplasm]

494. Folate diffusion extracellular to periplasm (FOLtex)
   Folate [extracellular space] <-> Folate [periplasm]

495. Formate diffusion extracellular to periplasm (FORtex)
   Formate [extracellular space] <-> Formate [periplasm]

496. formate transport in via proton symport, periplasmatic (FORt2rpp)
   Formate [periplasm] + proton [periplasm] <-> Formate [cytosol] + proton [cytosol]

497. D-Fructuronate diffusion extracellular to periplasm (FRUURtex)
   D-Fructuronate [extracellular space] <-> D-Fructuronate [periplasm]

498. D-fructuronate transport via proton symport, reversible, periplasmatic (FRUURt2rpp)
   D-Fructuronate [periplasm] + proton [periplasm] <-> D-Fructuronate [cytosol] + proton [cytosol]

499. D-Fructose diffusion extracellular to periplasm (FRUtex)
   D-Fructose [extracellular space] <-> D-Fructose [periplasm]

500. D-fructose transport via PEP:Pyr PTS, periplasmatic (FRUptspp)
   D-Fructose [periplasm] + Phosphoenolpyruvate [cytosol] -> D-Fructose 1-phosphate [cytosol] + Pyruvate [cytosol]

501. L-Fucose 1-phosphate diffusion extracellular to periplasm (FUC1P_Ltex)
   L-Fucose 1-phosphate [extracellular space] <-> L-Fucose 1-phosphate [periplasm]

502. Fucose 1-phosphate transport via phosphate antiport, periplasmatic (F1PPtpp)
   L-Fucose 1-phosphate [periplasm] + 2 hydrogenphosphate [cytosol] <-> L-Fucose 1-phosphate [cytosol] + 2 hydrogenphosphate [periplasm]

503. Fumarate diffusion extracellular to periplasm (FUMtex)
   Fumarate [extracellular space] <-> Fumarate [periplasm]

504. Fumarate transport via proton symport (2 H), periplasmatic (FUMt2_2pp)
   Fumarate [periplasm] + 2 proton [periplasm] -> Fumarate [cytosol] + 2 proton [cytosol]

505. Fumarate transport via diffusion, periplasmatic (FUMtpp)
   Fumarate [cytosol] <-> Fumarate [periplasm]

506. fumarate irreversible transport via symport, periplasmatic (FUMt2pp)
   Fumarate [periplasm] + proton [periplasm] -> Fumarate [cytosol] + proton [cytosol]

507. fluvstatin-glucuronide diffusion extracellular to periplasm (FVSGLUCtex)
   fluvstatin-glucuronide [extracellular space] <-> fluvstatin-glucuronide [periplasm]

508. Glucuronate transport in via proton symport fluvstatin-glucuronide, periplasmatic (FVSGLUCt2pp)
   fluvstatin-glucuronide [periplasm] + proton [periplasm] -> fluvstatin-glucuronide [cytosol] + proton [cytosol]

509. des-isopropyl-dihydro-fluvastatin-tetranor-glucuronide diffusion extracellular to periplasm (FVSTETGLUtex)
   des-isopropyl-dihydro-fluvastatin-tetranor-glucuronide [extracellular space] <-> des-isopropyl-dihydro-fluvastatin-tetranor-glucuronide [periplasm]

510. Glucuronate transport in via proton symport des-isopropyl-dihydro-fluvastatin-tetranor-glucuronide, periplasmatic (FVSTETGLUt2pp)
   des-isopropyl-dihydro-fluvastatin-tetranor-glucuronide [periplasm] + proton [periplasm] -> des-isopropyl-dihydro-fluvastatin-tetranor-glucuronide [cytosol] + proton [cytosol]

511. beta-glucuronidase reaction product export des-isopropyl-dihydro-fluvastatin-tetranor, periplasmatic (FVSTETtepp)
   des-isopropyl-dihydro-fluvastatin-tetranor [cytosol] -> des-isopropyl-dihydro-fluvastatin-tetranor [periplasm]

512. des-isopropyl-dihydro-fluvastatin-tetranor diffusion extracellular to periplasm (FVSTETtex)
   des-isopropyl-dihydro-fluvastatin-tetranor [extracellular space] <-> des-isopropyl-dihydro-fluvastatin-tetranor [periplasm]

513. beta-glucuronidase reaction product export fluvastatin, periplasmatic (FVStepp)
   fluvastatin [cytosol] -> fluvastatin [periplasm]

514. fluvastatin diffusion extracellular to periplasm (FVStex)
   fluvastatin [extracellular space] <-> fluvastatin [periplasm]

515. D-Glucose 6-phosphate diffusion extracellular to periplasm (G6Ptex)
   D-Glucose 6-phosphate [extracellular space] <-> D-Glucose 6-phosphate [periplasm]

516. Glucose-6-phosphate transport via phosphate antiport, periplasmatic (G6Pt6_2pp)
   D-Glucose 6-phosphate [periplasm] + 2 hydrogenphosphate [cytosol] -> D-Glucose 6-phosphate [cytosol] + 2 hydrogenphosphate [periplasm]

517. D-Galactonate diffusion extracellular to periplasm (GALCTN_Dtex)
   D-Galactonate [extracellular space] <-> D-Galactonate [periplasm]

518. D-galactonate transport via proton symport, reversible, periplasmatic (GALCTNt2rpp)
   D-Galactonate [periplasm] + proton [periplasm] <-> D-Galactonate [cytosol] + proton [cytosol]

519. D-Galactarate diffusion extracellular to periplasm (GALCT_Dtex)
   D-Galactarate [extracellular space] <-> D-Galactarate [periplasm]

520. galactarate transport in via proton symport, periplasmatic (GALACtpp)
   D-Galactarate [periplasm] + proton [periplasm] <-> D-Galactarate [cytosol] + proton [cytosol]

521. galactitol diffusion extracellular to periplasm (GALTtex)
   galactitol [extracellular space] <-> galactitol [periplasm]

522. Galactitol transport via PEP:Pyr PTS, periplasmatic (GALTptspp)
   galactitol [periplasm] + Phosphoenolpyruvate [cytosol] -> Galactitol 1-phosphate [cytosol] + Pyruvate [cytosol]

523. galacturonate transport in via proton symport, periplasmatic (GALURt2rpp)
   D-Galacturonate [cytosol] + proton [cytosol] <-> D-Galacturonate [periplasm] + proton [periplasm]

524. D-Galacturonate diffusion extracellular to periplasm (GALURtex)
   D-Galacturonate [extracellular space] <-> D-Galacturonate [periplasm]

525. D-Galactose diffusion extracellular to periplasm (GALtex)
   D-Galactose [extracellular space] <-> D-Galactose [periplasm]

526. D-galactose transport via ABC system, periplasmatic (GALabcpp), EC 3.6.3.17
   ATP [cytosol] + D-Galactose [periplasm] + Water [cytosol] -> ADP [cytosol] + D-Galactose [cytosol] + proton [cytosol] + hydrogenphosphate [cytosol]

527. Galactose Transport (Uniport), periplasmatic (GALt1rpp)
   D-Galactose [periplasm] <-> D-Galactose [cytosol]

528. D-Galactose Transport via Proton Symport, periplasmatic (GALt2_2ipp)
   D-Galactose [periplasm] + 2 proton [periplasm] -> D-Galactose [cytosol] + 2 proton [cytosol]

529. D-Glucosamine diffusion extracellular to periplasm (GAMtex)
   D-Glucosamine [extracellular space] <-> D-Glucosamine [periplasm]

530. D-glucosamine transport via PEP:Pyr PTS, periplasmatic (GAMptspp)
   D-Glucosamine [periplasm] + Phosphoenolpyruvate [cytosol] -> D-Glucosamine 6-phosphate [cytosol] + Pyruvate [cytosol]

531. gamma-butyrobetaine transport, periplasmatic (GBBTNtpp)
   gamma-butyrobetaine [cytosol] -> gamma-butyrobetaine [periplasm]

532. Glycocholate diffusion extracellular to periplasm (GCHOLAtex)
   glycocholate [extracellular space] <-> glycocholate [periplasm]

533. glucuronide-conjugate of 3-methoxy-acetaminophen diffusion extracellular to periplasm (GLC3MEACPtex)
   glucuronide-conjugate of 3-methoxy-acetaminophen [extracellular space] <-> glucuronide-conjugate of 3-methoxy-acetaminophen [periplasm]

534. Glucuronate transport in via proton symport glucuronide-conjugate of 3-methoxy-acetaminophen, periplasmatic (GLC3MEACPt2pp)
   glucuronide-conjugate of 3-methoxy-acetaminophen [periplasm] + proton [periplasm] -> glucuronide-conjugate of 3-methoxy-acetaminophen [cytosol] + proton [cytosol]

535. D-gluconate diffusion extracellular to periplasm (GLCNtex)
   D-gluconate [extracellular space] <-> D-gluconate [periplasm]

536. D-gluconate transport via proton symport, reversible, periplasmatic (GLCNt2rpp)
   D-gluconate [periplasm] + proton [periplasm] <-> D-gluconate [cytosol] + proton [cytosol]

537. D-glucarate(2-) diffusion extracellular to periplasm (GLCRtex)
   D-glucarate(2-) [extracellular space] <-> D-glucarate(2-) [periplasm]

538. glucarate transport in via proton symport, periplasmatic (GLCRt2pp)
   D-glucarate(2-) [periplasm] + proton [periplasm] <-> D-glucarate(2-) [cytosol] + proton [cytosol]

539. D-glucuronate diffusion extracellular to periplasm (GLCURtex)
   D-glucuronate [extracellular space] <-> D-glucuronate [periplasm]

540. glucuronate transport in via proton symport, periplasmatic (GLCURt2rpp)
   D-glucuronate [periplasm] + proton [periplasm] <-> D-glucuronate [cytosol] + proton [cytosol]

541. D-glucose diffusion extracellular to periplasm (GLC_Dtex)
   D-glucose [extracellular space] <-> D-glucose [periplasm]

542. D-glucose transport via ABC system, periplasmatic (GLCabcpp), EC 3.6.3.17
   ATP [cytosol] + D-glucose [periplasm] + Water [cytosol] -> ADP [cytosol] + D-glucose [cytosol] + proton [cytosol] + hydrogenphosphate [cytosol]

543. D-glucose transport via PEP:Pyr PTS, periplasmatic (GLCptspp)
   D-glucose [periplasm] + Phosphoenolpyruvate [cytosol] -> D-Glucose 6-phosphate [cytosol] + Pyruvate [cytosol]

544. L-glutamine diffusion extracellular to periplasm (GLN_Ltex)
   L-glutamine [extracellular space] <-> L-glutamine [periplasm]

545. L-glutamine transport via ABC system, periplasmatic (GLNabcpp), EC 3.6.3.21
   ATP [cytosol] + L-glutamine [periplasm] + Water [cytosol] -> ADP [cytosol] + L-glutamine [cytosol] + proton [cytosol] + hydrogenphosphate [cytosol]

546. L-glutamine reversible transport via proton symport, periplasmatic (GLNt2rpp)
   L-glutamine [periplasm] + proton [periplasm] <-> L-glutamine [cytosol] + proton [cytosol]

547. Galantamine Glucuronide diffusion extracellular to periplasm (GLTMN_GLCtex)
   Galantamine Glucuronide [extracellular space] <-> Galantamine Glucuronide [periplasm]

548. Glucuronate transport in via proton symport Galantamine Glucuronide, periplasmatic (GLTMN_GLCt2pp)
   Galantamine Glucuronide [periplasm] + proton [periplasm] -> Galantamine Glucuronide [cytosol] + proton [cytosol]

549. beta-glucuronidase reaction product export Galantamine, periplasmatic (GLTMNtepp)
   Galantamine [cytosol] -> Galantamine [periplasm]

550. Galantamine diffusion extracellular to periplasm (GLTMNtex)
   Galantamine [extracellular space] <-> Galantamine [periplasm]

551. L-glutamate diffusion extracellular to periplasm (GLU_Ltex)
   L-glutamate [extracellular space] <-> L-glutamate [periplasm]

552. L-glutamate transport via ABC system, periplasmatic (GLUabcpp), EC 3.6.3.21
   ATP [cytosol] + L-glutamate [periplasm] + Water [cytosol] -> ADP [cytosol] + L-glutamate [cytosol] + proton [cytosol] + hydrogenphosphate [cytosol]

553. L-glutamate transport in via proton symport, periplasmatic (GLUt2pp)
   L-glutamate [periplasm] + proton [periplasm] -> L-glutamate [cytosol] + proton [cytosol]

554. Major Facilitator (Mfs) Tcdb:2.A.18.6.3, periplasmatic (r1144pp)
   L-glutamate [periplasm] + Sodium [periplasm] -> L-glutamate [cytosol] + Sodium [cytosol]

555. Glycyl-L-asparagine diffusion extracellular to periplasm (GLYASNtex)
   Glycyl-L-asparagine [extracellular space] <-> Glycyl-L-asparagine [periplasm]

556. Glycyl-L-asparagine transport via ABC system, periplasmatic (GLYASNabcpp)
   ATP [cytosol] + Glycyl-L-asparagine [periplasm] + Water [cytosol] -> ADP [cytosol] + Glycyl-L-asparagine [cytosol] + proton [cytosol] + hydrogenphosphate [cytosol]

557. Glycyl-L-aspartate diffusion extracellular to periplasm (GLYASPtex)
   Glycyl-L-aspartate [extracellular space] <-> Glycyl-L-aspartate [periplasm]

558. Glycyl-L-aspartate transport via ABC system, periplasmatic (GLYASPabcpp)
   ATP [cytosol] + Glycyl-L-aspartate [periplasm] + Water [cytosol] -> ADP [cytosol] + Glycyl-L-aspartate [cytosol] + proton [cytosol] + hydrogenphosphate [cytosol]

559. glycine betaine diffusion extracellular to periplasm (GLYBtex)
   glycine betaine [extracellular space] <-> glycine betaine [periplasm]

560. Glycine betaine transport via ABC system, periplasmatic (GLYBabcpp)
   ATP [cytosol] + glycine betaine [periplasm] + Water [cytosol] -> ADP [cytosol] + glycine betaine [cytosol] + proton [cytosol] + hydrogenphosphate [cytosol]

561. Glycine betaine transport via proton symport, reversible, periplasmatic (GLYBt2rpp)
   glycine betaine [periplasm] + proton [periplasm] <-> glycine betaine [cytosol] + proton [cytosol]

562. Glycerol 3-phosphate diffusion extracellular to periplasm (GLYC3Ptex)
   Glycerol 3-phosphate [extracellular space] <-> Glycerol 3-phosphate [periplasm]

563. sn-Glycerol 3-phosphate transport via ABC system, periplasmatic (GLYC3Pabcpp), EC 3.6.3.20
   ATP [cytosol] + Glycerol 3-phosphate [periplasm] + Water [cytosol] -> ADP [cytosol] + Glycerol 3-phosphate [cytosol] + proton [cytosol] + hydrogenphosphate [cytosol]

564. glycerol-3-phosphate transport in via proton symport irreversible, periplasmatic (GLYC3Ptipp)
   Glycerol 3-phosphate [periplasm] + proton [periplasm] -> Glycerol 3-phosphate [cytosol] + proton [cytosol]

565. glycolate diffusion extracellular to periplasm (GLYCLTtex)
   glycolate [extracellular space] <-> glycolate [periplasm]